One subsystem of Rhodopseudomonas palustris CGA009 (jmcamza/biotech-strains-gems), a genome-scale metabolic model of Rhodopseudomonas palustris CGA009: 31 reactions and 26 genes.
The model file names no subsystems; reactions are grouped by the subsystem or pathway that their identifiers have in BiGG, VMH, KEGG or MetaCyc, so a group may be only a fragment of its pathway.

1. Acetylornithine deacetylase, EC 3.5.1.16
   N2-Acetyl-L-ornithine + H2O -> Acetate + Ornithine  (cytosol)
   Genes: I8G32_RS06210 [WP_011156781_1]

2. Ornithine carbamoyltransferase, EC 2.1.3.3
   Carbamoyl phosphate + Ornithine <-> L-Citrulline + H+ + Phosphate  (cytosol)
   Genes: argF [WP_042441347_1]

3. Argininosuccinate synthase, EC 6.3.4.5
   L-Aspartate + ATP + L-Citrulline -> AMP + N(omega)-(L-Arginino)succinate + H+ + Diphosphate  (cytosol)
   Genes: argG [WP_011155960_1]

4. Argininosuccinate lyase, EC 4.3.2.1
   N(omega)-(L-Arginino)succinate <-> L-Arginine + Fumarate  (cytosol)
   Genes: argG [WP_011155960_1] or argH [WP_011160275_1]

5. Ornithine Decarboxylase, EC 4.1.1.17
   H+ + Ornithine -> CO2 + Putrescine  (cytosol)
   Genes: I8G32_RS04445 [WP_011156405_1] or I8G32_RS10500 [WP_011157606_1]

6. Putrescine Transaminase, EC 2.6.1.82
   2-Oxoglutarate + Putrescine -> 4-Aminobutanal + L-Glutamate  (cytosol)
   Genes: hpnO [WP_011159270_1]

7. Aminobutyraldehyde dehydrogenase, EC 1.2.1.3
   4-Aminobutanal + H2O + NAD+ -> 4-Aminobutanoate + 2 H+ + NADH  (cytosol)
   Genes: I8G32_RS00575 [WP_011155683_1]

8. 4-aminobutyrate transaminase, EC 2.6.1.19
   4-Aminobutanoate + 2-Oxoglutarate -> L-Glutamate + Succinic semialdehyde  (cytosol)
   Genes: gabT [WP_011157876_1] or I8G32_RS24695 [WP_011160305_1]

9. N-acetylglutamate synthase, EC 2.3.1.1
   Acetyl-CoA + L-Glutamate -> N-Acetyl-L-glutamate + CoA + H+  (cytosol)
   Genes: argJ [WP_011156160_1]

10. Acetylglutamate kinase, EC 2.7.2.8
   N-Acetyl-L-glutamate + ATP -> N-Acetyl-L-glutamyl 5-phosphate + ADP  (cytosol)
   Genes: argB [WP_011156197_1]

11. N-acetyl-g-glutamyl-phosphate reductase, EC 1.2.1.38
   N-Acetyl-L-glutamate 5-semialdehyde + NADP+ + Phosphate <-> N-Acetyl-L-glutamyl 5-phosphate + H+ + NADPH  (cytosol)
   Genes: argC [WP_011158041_1]

12. Acetylornithine transaminase, EC 2.6.1.11
   N2-Acetyl-L-ornithine + 2-Oxoglutarate <-> N-Acetyl-L-glutamate 5-semialdehyde + L-Glutamate  (cytosol)
   Genes: hpnO [WP_011159270_1] or I8G32_RS24695 [WP_011160305_1]

13. N-acetylornithine deacetylase
   N-Acetyl-L-glutamate 5-semialdehyde + H2O -> Acetate + L-Glutamate 5-semialdehyde  (cytosol)
   Genes: I8G32_RS06210 [WP_011156781_1]

14. L-glutamate 5-semialdehyde dehydratase (spontaneous)
   L-Glutamate 5-semialdehyde -> 1-Pyrroline-5-carboxylate + H+ + H2O  (cytosol)
   Genes: none (spontaneous)

15. 1-pyrroline-5-carboxylate dehydrogenase, EC 1.5.1.12
   1-Pyrroline-5-carboxylate + 2 H2O + NAD+ -> L-Glutamate + H+ + NADH  (cytosol)
   Genes: putA [WP_011157139_1]

16. Glutamate 5-kinase, EC 2.7.2.11
   ATP + L-Glutamate -> ADP + L-Glutamate 5-phosphate  (cytosol)
   Genes: proB [WP_011155731_1]

17. Glutamate-5-semialdehyde dehydrogenase, EC 1.2.1.41
   L-Glutamate 5-phosphate + H+ + NADPH -> L-Glutamate 5-semialdehyde + NADP+ + Phosphate  (cytosol)
   Genes: I8G32_RS00855 [WP_011155732_1]

18. 2-keto-4-methylthiobutyrate transamination, EC 2.6.1.5, 2.6.1.57
   L-Glutamate + 2-keto-4-methylthiobutyrate -> 2-Oxoglutarate + L-Methionine  (cytosol)
   Genes: I8G32_RS06205 [WP_011156780_1]

19. Ornithine transaminase, EC 2.6.1.13
   2-Oxoglutarate + Ornithine -> L-Glutamate + L-Glutamate 5-semialdehyde  (cytosol)
   Genes: hpnO [WP_011159270_1]

20. Pyrroline-5-carboxylate reductase, EC 1.5.1.2
   1-Pyrroline-5-carboxylate + 2 H+ + NADPH -> NADP+ + L-Proline  (cytosol)
   Genes: WP_011159900.1

21. Proline dehydrogenase, EC 1.5.99.8
   FAD + L-Proline -> 1-Pyrroline-5-carboxylate + FADH2 + H+  (cytosol)
   Genes: putA [WP_011157139_1]

22. Gamma-hydroxybutyrate dehydrogenase (NADH), EC 1.1.1.61
   H+ + NADH + Succinic semialdehyde <-> Gamma-hydroxybutyrate + NAD+  (cytosol)
   Genes: I8G32_RS12600 [WP_011158004_1]

23. Succinate-semialdehyde dehydrogenase (NAD), EC 1.2.1.24
   H2O + NAD+ + Succinic semialdehyde -> 2 H+ + NADH + Succinate  (cytosol)
   Genes: I8G32_RS00575 [WP_011155683_1] or I8G32_RS02390 [WP_011156029_1] or I8G32_RS12600 [WP_011158004_1]

24. Succinate-semialdehyde dehydrogenase (NADP), EC 1.2.1.79
   H2O + NADP+ + Succinic semialdehyde -> 2 H+ + NADPH + Succinate  (cytosol)
   Genes: I8G32_RS00575 [WP_011155683_1] or I8G32_RS02390 [WP_011156029_1] or I8G32_RS11025 [WP_011157708_1] or I8G32_RS11930 [WP_011157877_1]

25. Spermidine synthase, EC 2.5.1.16
   S-Adenosylmethioninamine + Putrescine -> 5-Methylthioadenosine + H+ + Spermidine  (cytosol)

26. 5  methylthioadenosine phosphorylase, EC 2.4.2.28
   5-Methylthioadenosine + Phosphate -> Adenine + 5-Methylthio-5-deoxy-D-ribose 1-phosphate  (cytosol)
   Genes: I8G32_RS24940 [WP_011160353_1]

27. 5-methylthioribose-1-phosphate isomerase, EC 5.3.1.23
   5-Methylthio-5-deoxy-D-ribose 1-phosphate <-> 5-Methylthio-5-deoxy-D-ribulose 1-phosphate  (cytosol)
   Genes: mtnA [WP_011160352_1]

28. 5-Methylthio-5-deoxy-D-ribulose 1-phosphate dehydratase, EC 4.2.1.109
   5-Methylthio-5-deoxy-D-ribulose 1-phosphate -> H2O + 2,3-diketo-5-methylthio-1-phosphopentane  (cytosol)

29. 2,3-diketo-5-methylthio-1-phosphopentane degradation reaction
   3 H2O + 2 NAD+ + 2,3-diketo-5-methylthio-1-phosphopentane -> Formate + 4 H+ + 2 NADH + Phosphate + 2-keto-4-methylthiobutyrate  (cytosol)

30. Adenosylmethionine decarboxylase, EC 4.1.1.50
   S-Adenosyl-L-methionine + H+ -> S-Adenosylmethioninamine + CO2  (cytosol)

31. Carbamoyl-phosphate synthase (glutamine-hydrolysing), EC 6.3.5.5
   2 ATP + L-Glutamine + H2O + Bicarbonate -> 2 ADP + Carbamoyl phosphate + L-Glutamate + 2 H+ + Phosphate  (cytosol)
   Genes: carA [WP_011156840_1] or carB [WP_011159606_1] or (carA [WP_011156840_1] and carB [WP_011159606_1])

Genes: gabT, I8G32_RS24695, I8G32_RS00575, argB, argJ, I8G32_RS06210, hpnO, argC, argG, argH, carA, carB, I8G32_RS00855, I8G32_RS12600, proB, I8G32_RS24940, mtnA, argF, I8G32_RS04445, I8G32_RS10500, putA, WP_011159900.1, I8G32_RS02390, I8G32_RS11025, I8G32_RS11930, I8G32_RS06205

Subsystem: Arginine and proline metabolism